One subsystem of Gut microbiome atlas model msp_0020, a genome-scale metabolic model of [Clostridium] clostridioforme 1 (metagenomic species pangenome msp_0020): 11 reactions.
The model file names no subsystems; reactions are grouped by the subsystem or pathway that their identifiers have in BiGG, VMH, KEGG or MetaCyc, so a group may be only a fragment of its pathway.

- 2-Oxoglutarate + L-Tyrosine ⇌ L-Glutamate + p-hydroxyphenylpyruvate in the cytosol. L-Tyrosine:2-oxoglutarate aminotransferase (EC 2.6.1.1, 2.6.1.1, 2.6.1.9, 2.6.1.5, 2.6.1.57, 2.6.1.9), no gene assigned.
- S-Adenosyl-L-methionine + 2-Octaprenyl-6-hydroxyphenol → S-Adenosyl-homocysteine + H+ + 2-Octaprenyl-6-methoxyphenol in the cytosol. 2-octaprenyl-6-hydroxyphenol methylase (EC 2.1.1.64), no gene assigned.
- S-Adenosyl-L-methionine + 2-Octaprenyl-3-methyl-5-hydroxy-6-methoxy-1,4-benzoquinone ⇌ S-Adenosyl-homocysteine + Ubiquinone-8 in the cytosol. 3-demethylubiquinone-9 3-o-methyltransferase (EC 2.1.1.64), no gene assigned.
- S-Adenosyl-L-methionine + 3-Polyprenylcatechol ⇌ S-Adenosyl-homocysteine + 2-Polyprenyl-6-methoxyphenol in the cytosol. S-adenosyl-L-methionine:3-polyprenylcatechol 1-O-methyltransferase (EC 2.1.1.-), no gene assigned.
- S-Adenosyl-L-methionine + 2-Octaprenyl-6-methoxy-1,4-benzoquinone → S-Adenosyl-homocysteine + H+ + 2-Octaprenyl-3-methyl-6-methoxy-1,4-benzoquinone in the cytosol. rxn03397 (EC 2.1.1.-), no gene assigned.
- 1-4-Dihydroxy-2-naphthoate + Phytyl diphosphate → CO2 + PPi + H+ + Demethylphylloquinone in the cytosol. rxn04673 (EC 2.5.1.-), no gene assigned.
- S-Adenosyl-L-methionine + Demethylphylloquinone → S-Adenosyl-homocysteine + H+ + Vitamin K1 in the cytosol. rxn04674 (EC 2.1.1.-), no gene assigned.
- S-Adenosyl-L-methionine + H+ + 2dmmq7 → S-Adenosyl-homocysteine + mql7 in the cytosol. s-adenosylmethione:2-demethylmenaquinol methyltransferase (EC 2.1.1.-), no gene assigned.
- S-Adenosyl-L-methionine + 2-Methyl-6-phytylquinol → S-Adenosyl-homocysteine + H+ + 2,3-Dimethyl-5-phytylquinol in the cytosol. rxn07332 (EC 2.1.1.-, 2.1.1.295), no gene assigned.
- 2-Oxoglutarate + H+ + Isochorismate → CO2 + 2-Succinyl-5-enolpyruvyl-6-hydroxy-3-cyclohexene-1-carboxylate in the cytosol. 2-succinyl-5-enolpyruvyl-6-hydroxy-3-cyclohexene-1-carboxylate (EC 2.2.1.9), no gene assigned.
- 2-Succinyl-5-enolpyruvyl-6-hydroxy-3-cyclohexene-1-carboxylate → Pyruvate + SHCHC in the cytosol. 2-succinyl-6-hydroxy-2,4-cyclohexadiene-1-carboxylate synthase (EC 4.2.99.20), no gene assigned.

Subsystem: Ubiquinone and other terpenoid-quinone biosynthesis